cardiolipin biosynthesis I in an organism or community that the file does not name
Subsystem of 1_base (AuReMe/MeneVal), a genome-scale metabolic model of an organism or community that the file does not name. It holds 3 reactions and 7 genes.

1. CDP-diacylglycerol--glycerol-3-phosphate 3-phosphatidyltransferase (PHOSPHAGLYPSYN-RXN)
   a CDP-diacylglycerol + sn-glycerol 3-phosphate → CMP + 1-(3-sn-phosphatidyl)-sn-glycerol 3-phosphate + H+  (cytosol)
   Genes: (c2159) or (c1834) or (c2325)

2. Phosphatidylglycerophosphatase A (PGPPHOSPHA-RXN)
   1-(3-sn-phosphatidyl)-sn-glycerol 3-phosphate + H2O → an L-1-phosphatidyl-sn-glycerol + phosphate  (cytosol)
   Genes: (c1747) or (c0529) or (c2711)

3. CARDIOLIPSYN-RXN
   2 an L-1-phosphatidyl-sn-glycerol → a cardiolipin + glycerol  (cytosol)
   Genes: c1713

Genes: c1713, c1747, c0529, c2711, c2159, c1834, c2325